AGORA2 Streptococcus pneumoniae GA05578: CoA synthesis
Organism: Streptococcus pneumoniae GA05578
9 reactions and 8 genes.

1. acyl-carrier protein synthase (ACPS1), EC 2.7.8.7
   apoprotein + CoA => acyl carrier protein + H+ + adenosine 3,5-bismonophosphate(4-)  (cytosol)
   Genes: CN76_RS11110

2. 2 dehydropantoate 2 reductase (DPRr), EC 1.1.1.169
   2-Dehydropantoate + H+ + NADPH <=> NADP+ + (R)-Pantoate  (cytosol)
   Genes: CN76_RS05215

3. Pantothenate Kinase (PNTK), EC 2.7.1.33
   ATP + (R)-Pantothenate => D-4-Phosphopantothenate + ADP + H+  (cytosol)
   Genes: 1069623.3.795_7.peg

4. Phosphopantothenate-Cysteine Ligase (PPNCL3), EC 6.3.2.-, 6.3.2.5
   D-4-Phosphopantothenate + ATP + L-cysteine => N-((R)-4-Phosphopantothenoyl)-L-cysteine + AMP + H+ + Diphosphate  (cytosol)
   Genes: CN76_RS08645

5. Phosphopantothenoylcysteine Decarboxylase (PPCDC), EC 4.1.1.36
   N-((R)-4-Phosphopantothenoyl)-L-cysteine + H+ => CO2 + Pantetheine 4-phosphate  (cytosol)
   Genes: 1069623.3.1146.peg

6. Phosphopantetheine Adenylyltransferase (Ec 2.7.7.3) (PTPAT)
   ATP + H+ + Pantetheine 4-phosphate => Dephospho-CoA + Diphosphate  (cytosol)
   Genes: 1069623.3.1919_15.peg

7. Dephospho Coenzyme A Kinase (DPCOAK), EC 2.7.1.24
   ATP + Dephospho-CoA => ADP + CoA + H+  (cytosol)
   Genes: 1069623.3.931_12.peg

8. ATP:Pantothenate 4-Phosphotransferase (r0578), EC 2.7.1.33
   ATP + pantetheine <=> ADP + H+ + Pantetheine 4-phosphate  (cytosol)
   Genes: 1069623.3.795_7.peg

9. (R)-4-Phosphopantothenate:L-Cysteine Ligase Ec:6.3.2.5 (r0671)
   D-4-Phosphopantothenate + CTP + L-cysteine => N-((R)-4-Phosphopantothenoyl)-L-cysteine + CMP + H+ + Diphosphate  (cytosol)
   Genes: 1069623.3.1145.peg

Genes: CN76_RS11110, 1069623.3.931_12.peg, CN76_RS05215, 1069623.3.795_7.peg, 1069623.3.1146.peg, CN76_RS08645, 1069623.3.1919_15.peg, 1069623.3.1145.peg